One subsystem of S11_minglc_871_04-11-2021 (andreas-wagner-uzh/community-assembly-2022), a genome-scale metabolic model of an organism or community that the file does not name: 775 reactions (part 3 of 3).
The model file names no subsystems; reactions are grouped by the subsystem or pathway that their identifiers have in BiGG, VMH, KEGG or MetaCyc, so a group may be only a fragment of its pathway.

531. T_ECOLI_1589_METSOX2abcpp
   H2O [cytosol] + ATP [cytosol] + metsox-R-L [periplasm] -> ADP [cytosol] + Phosphate [cytosol] + H+ [cytosol] + metsox-R-L [cytosol]

532. L-methionine R-oxide transport via ABC system (periplasm)
   H2O [cytosol] + ATP [cytosol] + metsox-R-L [periplasm] -> ADP [cytosol] + Phosphate [cytosol] + H+ [cytosol] + L-methionine-R-sulfoxide; C15998 [cytosol]

533. ijo1366_T_ECOLI_2057_UDPGtex
   udpg [extracellular space] <-> udpg [periplasm]

534. ijo1366_T_ECOLI_1832_GTHRDtex
   gthrd [extracellular space] <-> gthrd [periplasm]

535. ijo1366_T_ECOLI_1571_GTHRDabcpp
   H2O [cytosol] + ATP [cytosol] + gthrd [periplasm] -> ADP [cytosol] + Phosphate [cytosol] + GSH [cytosol] + H+ [cytosol]

536. ijo1366_T_ECOLI_1570_GTHRDabc2pp
   H2O [cytosol] + ATP [cytosol] + GSH [cytosol] -> ADP [cytosol] + Phosphate [cytosol] + gthrd [periplasm] + H+ [cytosol]

537. ijo1366_T_ECOLI_1941_MALTTRtexi
   malttr [extracellular space] -> malttr [periplasm]

538. ijo1366_T_ECOLI_1585_MALTTRabcpp
   H2O [cytosol] + ATP [cytosol] + malttr [periplasm] -> ADP [cytosol] + Phosphate [cytosol] + H+ [cytosol] + malttr [cytosol]

539. T_ECOLI_282_DM_AACALD
   aacald [cytosol] -> aacald [extracellular space]

540. ijo1366_T_ECOLI_1490_ALLtex
   all-D [extracellular space] <-> all-D [periplasm]

541. ijo1366_T_ECOLI_1491_ALLabcpp
   H2O [cytosol] + ATP [cytosol] + all-D [periplasm] -> ADP [cytosol] + Phosphate [cytosol] + H+ [cytosol] + all-D [cytosol]

542. T_ECOLI_1783_GALCTNLtex
   galctn-L [extracellular space] <-> galctn-L [periplasm]

543. T_ECOLI_1784_GALCTNLt2pp
   H+ [periplasm] + galctn-L [periplasm] -> H+ [cytosol] + galctn-L [cytosol]

544. ijo1366_T_ECOLI_1465_ACSERtpp
   O-Acetyl-L-serine [cytosol] -> acser [periplasm]

545. ijo1366_T_ECOLI_2045_TREtex
   tre [extracellular space] <-> tre [periplasm]

546. ijo1366_T_ECOLI_2003_TREptspp
   Phosphoenolpyruvate [cytosol] + tre [periplasm] -> Pyruvate [cytosol] + tre6p [cytosol]

547. ijo1366_T_ECOLI_1816_GLYBtex
   glyb [extracellular space] <-> glyb [periplasm]

548. ijo1366_T_ECOLI_1568_GLYBabcpp
   H2O [cytosol] + ATP [cytosol] + glyb [periplasm] -> ADP [cytosol] + Phosphate [cytosol] + H+ [cytosol] + glyb [cytosol]

549. ijo1366_T_ECOLI_1817_GLYBt2pp
   H+ [periplasm] + glyb [periplasm] -> H+ [cytosol] + glyb [cytosol]

550. ijo1366_ECOLI_1579_LIPACabcpp_nottransport
   H2O [cytosol] + ATP [cytosol] + Cold adapted KDO(2)-lipid (A) [cytosol] -> ADP [cytosol] + Phosphate [cytosol] + H+ [cytosol] + lipa_cold [periplasm]

551. ECOLI_1931_CLIPAtex_nottransport
   lipa_cold [periplasm] -> lipa_cold [extracellular space]

552. Cold lipid A transport via ABC system (periplasm to extracellular)
   H2O [cytosol] + ATP [cytosol] + lipa_cold [periplasm] -> ADP [cytosol] + Phosphate [cytosol] + H+ [cytosol] + lipa_cold [extracellular space]

553. ijo1366_T_ECOLI_1741_FE3HOXtonex
   H+ [periplasm] + fe3hox [extracellular space] -> H+ [cytosol] + fe3hox [periplasm]

554. ijo1366_T_ECOLI_1555_FE3HOXabcpp
   H2O [cytosol] + ATP [cytosol] + fe3hox [periplasm] -> ADP [cytosol] + Phosphate [cytosol] + H+ [cytosol] + fe3hox [cytosol]

555. ijo1366_T_ECOLI_1869_PIt2rpp
   Phosphate [periplasm] + H+ [periplasm] <-> Phosphate [cytosol] + H+ [cytosol]

556. ijo1366_T_ECOLI_2006_PItex
   pi [extracellular space] <-> Phosphate [periplasm]

557. ijo1366_T_ECOLI_1939_MALTHXtexi
   malthx [extracellular space] -> malthx [periplasm]

558. ijo1366_T_ECOLI_1583_MALTHXabcpp
   H2O [cytosol] + ATP [cytosol] + malthx [periplasm] -> ADP [cytosol] + Phosphate [cytosol] + H+ [cytosol] + Maltohexaose [cytosol]

559. ijo1366_T_ECOLI_1688_CYTDtex
   cytd [extracellular space] <-> cytd [periplasm]

560. ijo1366_T_ECOLI_1690_CYTDt2rpp
   H+ [periplasm] + cytd [periplasm] <-> H+ [cytosol] + cytd [cytosol]

561. ijo1366_T_ECOLI_1689_CYTDt2pp
   H+ [periplasm] + cytd [periplasm] -> H+ [cytosol] + cytd [cytosol]

562. ijo1366_T_ECOLI_1495_ANHGMtex
   anhgm [extracellular space] <-> anhgm [periplasm]

563. ijo1366_ECOLI_1496_AGMt2pp_nottransport
   H+ [periplasm] + anhgm [periplasm] -> H+ [cytosol] + N-Acetyl-D-glucosamine(anhydrous)N-Acetylmuramic acid [cytosol]

564. ijo1366_T_ECOLI_2037_TCYNTtex
   tcynt [extracellular space] <-> tcynt [periplasm]

565. ijo1366_T_ECOLI_2047_TSULtex
   tsul [extracellular space] <-> tsul [periplasm]

566. ijo1366_T_ECOLI_1637_TSULabcpp
   H2O [cytosol] + ATP [cytosol] + tsul [periplasm] -> ADP [cytosol] + Phosphate [cytosol] + H+ [cytosol] + tsul [cytosol]

567. ijo1366_T_ECOLI_1814_GLYALDtex
   glyald [extracellular space] <-> glyald [periplasm]

568. ijo1366_T_ECOLI_1815_GLYALDtpp
   glyald [periplasm] <-> glyald [cytosol]

569. ijo1366_T_ECOLI_2052_TYRtex
   tyr-L [extracellular space] <-> tyr-L [periplasm]

570. ijo1366_T_ECOLI_1886_TYRt2rpp
   H+ [periplasm] + tyr-L [periplasm] <-> H+ [cytosol] + L-Tyrosine [cytosol]

571. ijo1366_T_ECOLI_1834_GUAtex
   gua [extracellular space] <-> gua [periplasm]

572. ijo1366_T_ECOLI_1836_GUAtpp
   gua [periplasm] <-> gua [cytosol]

573. ijo1366_T_ECOLI_1835_GUAt2pp
   H+ [periplasm] + gua [periplasm] -> H+ [cytosol] + gua [cytosol]

574. ijo1366_T_ECOLI_1404_2AGPE120tipp
   2agpe120 [periplasm] -> 2-Acyl-sn-glycero-3-phosphoethanolamine (n-C12:0) [cytosol]

575. ijo1366_T_ECOLI_1919_INStex
   ins [extracellular space] <-> ins [periplasm]

576. ijo1366_T_ECOLI_1847_INSt2rpp
   H+ [periplasm] + ins [periplasm] <-> H+ [cytosol] + ins [cytosol]

577. ijo1366_T_ECOLI_1846_INSt2pp
   H+ [periplasm] + ins [periplasm] -> H+ [cytosol] + ins [cytosol]

578. ijo1366_T_ECOLI_1482_DALAtex
   ala-D [extracellular space] <-> ala-D [periplasm]

579. ijo1366_T_ECOLI_1483_DALAt2pp
   H+ [periplasm] + ala-D [periplasm] -> H+ [cytosol] + D-Alanine [cytosol]

580. ijo1366_T_ECOLI_1882_THYMt3pp
   H+ [periplasm] + thym [cytosol] -> H+ [cytosol] + thym [periplasm]

581. ijo1366_T_ECOLI_1492_ALLTNtex
   alltn [extracellular space] <-> alltn [periplasm]

582. ijo1366_T_ECOLI_1493_ALLTNt2rpp
   H+ [periplasm] + alltn [periplasm] <-> H+ [cytosol] + alltn [cytosol]

583. ijo1366_T_ECOLI_1616_PG180abcpp
   H2O [cytosol] + ATP [cytosol] + Phosphatidylglycerol (dioctadecanoyl, n-C18:0) [cytosol] -> ADP [cytosol] + Phosphate [cytosol] + H+ [cytosol] + pg180 [periplasm]

584. ijo1366_T_ECOLI_1771_G3PItex
   g3pi [extracellular space] <-> g3pi [periplasm]

585. ijo1366_T_ECOLI_1562_G3PIabcpp
   H2O [cytosol] + ATP [cytosol] + g3pi [periplasm] -> ADP [cytosol] + Phosphate [cytosol] + H+ [cytosol] + g3pi [cytosol]

586. ijo1366_T_ECOLI_2038_THMtex
   thm [extracellular space] <-> thm [periplasm]

587. ijo1366_T_ECOLI_1635_THMabcpp
   H2O [cytosol] + ATP [cytosol] + thm [periplasm] -> ADP [cytosol] + Phosphate [cytosol] + H+ [cytosol] + thm [cytosol]

588. ijo1366_T_ECOLI_1462_ACNAMtex
   acnam [extracellular space] <-> acnam [periplasm]

589. ijo1366_T_ECOLI_1463_ACNAMt2pp
   H+ [periplasm] + acnam [periplasm] -> H+ [cytosol] + acnam [cytosol]

590. ijo1366_T_ECOLI_1980_NMNtex
   nmn [extracellular space] <-> nmn [periplasm]

591. ijo1366_T_ECOLI_1899_NMNt7pp
   H2O [cytosol] + nmn [periplasm] -> H+ [cytosol] + ribose-5-phosphate [cytosol] + Nicotinamide [cytosol]

592. ijo1366_T_ECOLI_1981_NMNPtpp
   nmn [periplasm] -> Nicotinamide ribonucleotide [cytosol]

593. ijo1366_T_ECOLI_1611_PG120abcpp
   H2O [cytosol] + ATP [cytosol] + Phosphatidylglycerol (didodecanoyl, n-C12:0) [cytosol] -> ADP [cytosol] + Phosphate [cytosol] + H+ [cytosol] + pg120 [periplasm]

594. ijo1366_T_ECOLI_2059_UDPGLCURtex
   udpglcur [extracellular space] <-> udpglcur [periplasm]

595. T_ECOLI_270_DM_5DRIB
   5'-deoxyribose [cytosol] -> 5'-deoxyribose [extracellular space]

596. ijo1366_T_ECOLI_2072_XYLtex
   xyl-D [extracellular space] <-> xyl-D [periplasm]

597. ijo1366_T_ECOLI_1640_XYLabcpp
   H2O [cytosol] + ATP [cytosol] + xyl-D [periplasm] -> ADP [cytosol] + Phosphate [cytosol] + H+ [cytosol] + xyl-D [cytosol]

598. ijo1366_T_ECOLI_1894_XYLt2pp
   H+ [periplasm] + xyl-D [periplasm] -> H+ [cytosol] + xyl-D [cytosol]

599. ijo1366_T_ECOLI_1411_2AGPG120tipp
   2agpg120 [periplasm] -> 2-Acyl-sn-glycero-3-phosphoglycerol (n-C12:0) [cytosol]

600. ijo1366_T_ECOLI_2004_PHEtex
   phe-L [extracellular space] <-> phe-L [periplasm]

601. ijo1366_T_ECOLI_1868_PHEt2rpp
   phe-L [periplasm] + H+ [periplasm] <-> L-Phenylalanine [cytosol] + H+ [cytosol]

602. ijo1366_ECOLI_2055_UDCPPtppi_nottransport
   udcpp [periplasm] -> Undecaprenylphosphate [cytosol]

603. ijo1366_T_ECOLI_1825_GLYCLTtex
   glyclt [extracellular space] <-> glyclt [periplasm]

604. ijo1366_T_ECOLI_1943_MANtex
   man [extracellular space] <-> man [periplasm]

605. ijo1366_T_ECOLI_1944_MANptspp
   Phosphoenolpyruvate [cytosol] + man [periplasm] -> Pyruvate [cytosol] + man6p [cytosol]

606. ijo1366_T_ECOLI_1698_DDCAtexi
   ddca [extracellular space] -> ddca [periplasm]

607. ijo1366_ECOLI_1530_FACOAL120t2pp_nottransport
   ATP [cytosol] + CoA [cytosol] + H+ [periplasm] + ddca [periplasm] -> PPi [cytosol] + AMP [cytosol] + H+ [cytosol] + ddcacoa [cytosol]

608. ijo1366_T_ECOLI_1467_ADEtex
   ade [extracellular space] <-> ade [periplasm]

609. ijo1366_T_ECOLI_1468_ADEt2rpp
   H+ [periplasm] + ade [periplasm] <-> H+ [cytosol] + Adenine [cytosol]

610. ijo1366_T_ECOLI_1733_FE2tex
   fe2 [extracellular space] <-> Fe2+ [periplasm]

611. ijo1366_T_ECOLI_1551_FE2abcpp
   H2O [cytosol] + ATP [cytosol] + Fe2+ [periplasm] -> ADP [cytosol] + Phosphate [cytosol] + Fe2+ [cytosol] + H+ [cytosol]

612. ijo1366_T_ECOLI_1732_FE2t3pp
   Fe2+ [cytosol] + H+ [periplasm] -> Fe2+ [periplasm] + H+ [cytosol]

613. ijo1366_T_ECOLI_1735_FE2t2pp
   Fe2+ [periplasm] + H+ [periplasm] -> Fe2+ [cytosol] + H+ [cytosol]

614. ijo1366_T_ECOLI_1734_FE2tpp
   Fe2+ [periplasm] -> Fe2+ [cytosol]

615. ijo1366_T_ECOLI_1829_GSNtex
   gsn [extracellular space] <-> gsn [periplasm]

616. ijo1366_T_ECOLI_1830_GSNt2pp
   H+ [periplasm] + gsn [periplasm] -> H+ [cytosol] + gsn [cytosol]

617. ijo1366_T_ECOLI_2068_XANtex
   xan [extracellular space] <-> xan [periplasm]

618. ijo1366_T_ECOLI_1892_XANt2pp
   H+ [periplasm] + xan [periplasm] -> H+ [cytosol] + xan [cytosol]

619. ijo1366_T_ECOLI_2069_XANtpp
   xan [periplasm] <-> xan [cytosol]

620. ijo1366_T_ECOLI_2054_UACGAMtex
   uacgam [extracellular space] <-> uacgam [periplasm]

621. ijo1366_T_ECOLI_1699_DGMPtex
   dgmp [extracellular space] <-> dGMP [periplasm]

622. ijo1366_T_ECOLI_1767_G1Ptex
   g1p [extracellular space] <-> g1p [periplasm]

623. ijo1366_T_ECOLI_1623_PGP180abcpp
   H2O [cytosol] + ATP [cytosol] + Phosphatidylglycerophosphate (dioctadecanoyl, n-C18:0) [cytosol] -> ADP [cytosol] + Phosphate [cytosol] + H+ [cytosol] + pgp180 [periplasm]

624. ijo1366_T_ECOLI_1643_BUTtex
   but [extracellular space] <-> but [periplasm]

625. ijo1366_T_ECOLI_1644_BUTt2rpp
   H+ [periplasm] + but [periplasm] <-> H+ [cytosol] + but [cytosol]

626. ijo1366_T_ECOLI_1600_PA160abcpp
   H2O [cytosol] + ATP [cytosol] + 1,2-dihexadecanoyl-sn-glycerol 3-phosphate [cytosol] -> ADP [cytosol] + Phosphate [cytosol] + H+ [cytosol] + pa160 [periplasm]

627. ijo1366_T_ECOLI_1945_MAN6Ptex
   man6p [extracellular space] <-> man6p [periplasm]

628. ijo1366_T_ECOLI_1946_MAN6Pt6_2pp
   2 Phosphate [cytosol] + man6p [periplasm] -> 2 Phosphate [periplasm] + man6p [cytosol]

629. ijo1366_T_ECOLI_2013_PROtex
   pro-L [extracellular space] <-> pro-L [periplasm]

630. ijo1366_T_ECOLI_1627_PROabcpp
   H2O [cytosol] + ATP [cytosol] + pro-L [periplasm] -> ADP [cytosol] + Phosphate [cytosol] + H+ [cytosol] + L-Proline [cytosol]

631. ijo1366_T_ECOLI_2008_PPAtex
   ppa [extracellular space] <-> ppa [periplasm]

632. ijo1366_T_ECOLI_2036_TAURtex
   taur [extracellular space] <-> taur [periplasm]

633. ijo1366_T_ECOLI_1634_TAURabcpp
   H2O [cytosol] + ATP [cytosol] + taur [periplasm] -> ADP [cytosol] + Phosphate [cytosol] + H+ [cytosol] + taur [cytosol]

634. ijo1366_T_ECOLI_1930_LEUtex
   leu-L [extracellular space] <-> leu-L [periplasm]

635. ijo1366_T_ECOLI_1578_LEUabcpp
   H2O [cytosol] + ATP [cytosol] + leu-L [periplasm] -> ADP [cytosol] + Phosphate [cytosol] + H+ [cytosol] + L-Leucine [cytosol]

636. ijo1366_T_ECOLI_1854_LEUt2rpp
   H+ [periplasm] + leu-L [periplasm] <-> H+ [cytosol] + L-Leucine [cytosol]

637. ijo1366_T_ECOLI_1982_NOtex
   no [extracellular space] <-> no [periplasm]

638. ijo1366_T_ECOLI_1983_NOtpp
   no [periplasm] <-> no [cytosol]

639. ijo1366_T_ECOLI_1409_2AGPE180tipp
   2agpe180 [periplasm] -> 2-Acyl-sn-glycero-3-phosphoethanolamine (n-C18:0) [cytosol]

640. ijo1366_T_ECOLI_1669_CPGNtonex
   H+ [periplasm] + cpgn [extracellular space] -> H+ [cytosol] + cpgn [periplasm]

641. ijo1366_T_ECOLI_1541_CPGNabcpp
   H2O [cytosol] + ATP [cytosol] + cpgn [periplasm] -> ADP [cytosol] + Phosphate [cytosol] + H+ [cytosol] + cpgn [cytosol]

642. ijo1366_T_ECOLI_1715_DTMPtex
   dtmp [extracellular space] <-> dtmp [periplasm]

643. ECOLI_1720_ENLIPAtex_nottransport
   enlipa [periplasm] -> enlipa [extracellular space]

644. ijo1366_T_ECOLI_1484_ALAtex
   ala-L [extracellular space] <-> L-Alanine [periplasm]

645. ijo1366_T_ECOLI_1486_ALAt2pp
   L-Alanine [periplasm] + H+ [periplasm] -> L-Alanine [cytosol] + H+ [cytosol]

646. ijo1366_T_ECOLI_1485_ALAabcpp
   H2O [cytosol] + ATP [cytosol] + L-Alanine [periplasm] -> ADP [cytosol] + Phosphate [cytosol] + L-Alanine [cytosol] + H+ [cytosol]

647. ijo1366_T_ECOLI_1958_MNtex
   mn2 [extracellular space] <-> mn2 [periplasm]

648. ijo1366_T_ECOLI_1959_MN2tpp
   mn2 [periplasm] -> Manganese [cytosol]

649. ijo1366_T_ECOLI_1861_MN2t3pp
   Manganese [cytosol] + H+ [periplasm] -> mn2 [periplasm] + H+ [cytosol]

650. ijo1366_T_ECOLI_1862_MNt2pp
   mn2 [periplasm] + H+ [periplasm] -> Manganese [cytosol] + H+ [cytosol]

651. ijo1366_T_ECOLI_1748_FEOXAMtonex
   H+ [periplasm] + feoxam [extracellular space] -> H+ [cytosol] + feoxam [periplasm]

652. ijo1366_T_ECOLI_1558_FEOXAMabcpp
   H2O [cytosol] + ATP [cytosol] + feoxam [periplasm] -> ADP [cytosol] + Phosphate [cytosol] + H+ [cytosol] + Generic ferrioxamine-Fe-III [cytosol]

653. ijo1366_T_ECOLI_1808_GLUtex
   glu-L [extracellular space] <-> glu-L [periplasm]

654. ijo1366_T_ECOLI_1567_GLUabcpp
   H2O [cytosol] + ATP [cytosol] + glu-L [periplasm] -> ADP [cytosol] + Phosphate [cytosol] + L-Glutamate [cytosol] + H+ [cytosol]

655. ijo1366_T_ECOLI_1408_2AGPE161tipp
   2agpe161 [periplasm] -> 2-Acyl-sn-glycero-3-phosphoethanolamine (n-C16:1) [cytosol]

656. ijo1366_T_ECOLI_1848_Kt3pp
   H+ [periplasm] + K+ [cytosol] -> H+ [cytosol] + k [periplasm]

657. ijo1366_T_ECOLI_1614_PG160abcpp
   H2O [cytosol] + ATP [cytosol] + Phosphatidylglycerol (dihexadecanoyl, n-C16:0) [cytosol] -> ADP [cytosol] + Phosphate [cytosol] + H+ [cytosol] + pg160 [periplasm]

658. ijo1366_T_ECOLI_1999_PACALDtex
   pacald [extracellular space] <-> pacald [periplasm]

659. ijo1366_T_ECOLI_1867_PACALDt2rpp
   H+ [periplasm] + pacald [periplasm] <-> H+ [cytosol] + pacald [cytosol]

660. ijo1366_T_ECOLI_1478_AKGtex
   akg [extracellular space] <-> akg [periplasm]

661. ijo1366_T_ECOLI_1479_AKGt2rpp
   akg [periplasm] + H+ [periplasm] <-> 2-Oxoglutarate [cytosol] + H+ [cytosol]

662. ijo1366_T_ECOLI_1605_PE140abcpp
   H2O [cytosol] + ATP [cytosol] + Phosphatidylethanolamine (ditetradecanoyl, n-C14:0) [cytosol] -> ADP [cytosol] + Phosphate [cytosol] + H+ [cytosol] + pe140 [periplasm]

663. ijo1366_T_ECOLI_1446_ACtex
   ac [extracellular space] <-> ac [periplasm]

664. ijo1366_T_ECOLI_2021_RMNtex
   rmn [extracellular space] <-> rmn [periplasm]

665. ijo1366_T_ECOLI_1875_RMNtpp
   H+ [periplasm] + rmn [periplasm] -> H+ [cytosol] + rmn [cytosol]

666. ijo1366_T_ECOLI_1736_FE3tex
   fe3 [extracellular space] <-> fe3 [periplasm]

667. ijo1366_T_ECOLI_1552_FE3abcpp
   H2O [cytosol] + ATP [cytosol] + fe3 [periplasm] -> ADP [cytosol] + Phosphate [cytosol] + H+ [cytosol] + fe3 [cytosol]

668. ijo1366_T_ECOLI_1488_ALAALAtex
   alaala [extracellular space] <-> alaala [periplasm]

669. ijo1366_T_ECOLI_1489_ALAALAabcpp
   H2O [cytosol] + ATP [cytosol] + alaala [periplasm] -> ADP [cytosol] + Phosphate [cytosol] + H+ [cytosol] + alaala [cytosol]

670. ijo1366_T_ECOLI_1960_MNLtex
   mnl [extracellular space] <-> mnl [periplasm]

671. ijo1366_T_ECOLI_1961_MNLptspp
   Phosphoenolpyruvate [cytosol] + mnl [periplasm] -> Pyruvate [cytosol] + mnl1p [cytosol]

672. ijo1366_T_ECOLI_1661_CO2tex
   co2 [extracellular space] <-> co2 [periplasm]

673. ijo1366_T_ECOLI_1399_23CUMPtex
   23cump [extracellular space] <-> 23cump [periplasm]

674. ijo1366_ECOLI_1498_AGM4Pt2pp_nottransport
   H+ [periplasm] + anhgm4p [periplasm] -> H+ [cytosol] + anhgm4p [cytosol]

675. ijo1366_T_ECOLI_1694_DCAtex
   dca [extracellular space] <-> dca [periplasm]

676. ijo1366_ECOLI_1529_FACOAL100t2pp_nottransport
   ATP [cytosol] + CoA [cytosol] + H+ [periplasm] + dca [periplasm] -> PPi [cytosol] + AMP [cytosol] + H+ [cytosol] + Decanoyl-CoA [cytosol]

677. ijo1366_T_ECOLI_1454_ACGAL1Ptex
   acgal1p [extracellular space] <-> acgal1p [periplasm]

678. ijo1366_T_ECOLI_1768_G3PCtex
   g3pc [extracellular space] <-> g3pc [periplasm]

679. ijo1366_T_ECOLI_1559_G3PCabcpp
   H2O [cytosol] + ATP [cytosol] + g3pc [periplasm] -> ADP [cytosol] + Phosphate [cytosol] + H+ [cytosol] + g3pc [cytosol]

680. ijo1366_T_ECOLI_1500_ARBtex
   arab-L [extracellular space] <-> arab-L [periplasm]

681. ijo1366_T_ECOLI_1502_ARBt2rpp
   H+ [periplasm] + arab-L [periplasm] <-> H+ [cytosol] + arab-L [cytosol]

682. ijo1366_T_ECOLI_1499_ARBt3ipp
   H+ [periplasm] + arab-L [cytosol] -> H+ [cytosol] + arab-L [periplasm]

683. ijo1366_T_ECOLI_1501_ARBabcpp
   H2O [cytosol] + ATP [cytosol] + arab-L [periplasm] -> ADP [cytosol] + Phosphate [cytosol] + H+ [cytosol] + arab-L [cytosol]

684. T_ECOLI_1503_ARBTNtonex
   H+ [periplasm] + arbtn [extracellular space] -> H+ [cytosol] + arbtn [periplasm]

685. T_ECOLI_1504_ARBTNabcpp
   H2O [cytosol] + ATP [cytosol] + arbtn [periplasm] -> ADP [cytosol] + Phosphate [cytosol] + H+ [cytosol] + arbtn [cytosol]

686. ijo1366_T_ECOLI_1449_ACACtex
   acac [extracellular space] <-> acac [periplasm]

687. ijo1366_T_ECOLI_1450_ACACt2pp
   H+ [periplasm] + acac [periplasm] <-> H+ [cytosol] + acac [cytosol]

688. ijo1366_T_ECOLI_1601_PA161abcpp
   H2O [cytosol] + ATP [cytosol] + 1,2-dihexadec-9-enoyl-sn-glycerol 3-phosphate [cytosol] -> ADP [cytosol] + Phosphate [cytosol] + H+ [cytosol] + pa161 [periplasm]

689. ijo1366_T_ECOLI_1518_ASPtex
   asp-L [extracellular space] <-> asp-L [periplasm]

690. ijo1366_T_ECOLI_1520_ASPt2_3pp
   asp-L [periplasm] + 3 H+ [periplasm] -> L-Aspartate [cytosol] + 3 H+ [cytosol]

691. ijo1366_ASPt2pp_copy2
   asp-L [periplasm] + H+ [periplasm] <-> L-Aspartate [cytosol] + H+ [cytosol]

692. ijo1366_T_ECOLI_1522_ASPt2pp
   asp-L [periplasm] + H+ [periplasm] -> L-Aspartate [cytosol] + H+ [cytosol]

693. ijo1366_T_ECOLI_1519_ASPt2_2pp
   asp-L [periplasm] + 2 H+ [periplasm] -> L-Aspartate [cytosol] + 2 H+ [cytosol]

694. ijo1366_T_ECOLI_1521_ASPabcpp
   H2O [cytosol] + ATP [cytosol] + asp-L [periplasm] -> ADP [cytosol] + Phosphate [cytosol] + L-Aspartate [cytosol] + H+ [cytosol]

695. T_ECOLI_1953_METSOX1tex
   metsox-S-L [extracellular space] <-> metsox-S-L [periplasm]

696. T_ECOLI_1590_METSOX1abcpp
   H2O [cytosol] + ATP [cytosol] + metsox-S-L [periplasm] -> ADP [cytosol] + Phosphate [cytosol] + H+ [cytosol] + metsox-S-L [cytosol]

697. ijo1366_T_ECOLI_1620_PGP141abcpp
   H2O [cytosol] + ATP [cytosol] + Phosphatidylglycerophosphate (ditetradec-7-enoyl, n-C14:1) [cytosol] -> ADP [cytosol] + Phosphate [cytosol] + H+ [cytosol] + pgp141 [periplasm]

698. ijo1366_T_ECOLI_1923_D_LACtex
   D-Lactate [extracellular space] <-> lac-D [periplasm]

699. ijo1366_T_ECOLI_1850_D_LACt2pp
   H+ [periplasm] + lac-D [periplasm] <-> H+ [cytosol] + lac-D [cytosol]

700. ijo1366_T_ECOLI_1431_34dhpactex
   34dhpac [extracellular space] <-> 34dhpac [periplasm]

701. ijo1366_T_ECOLI_1679_CUtex
   cu [extracellular space] <-> cu [periplasm]

702. ijo1366_T_ECOLI_1386_12DGR180tipp
   12dgr180 [periplasm] -> 1,2-Diacyl-sn-glycerol (dioctadecanoyl, n-C18:0) [cytosol]

703. ijo1366_T_ECOLI_1405_2AGPE140tipp
   2agpe140 [periplasm] -> 2-Acyl-sn-glycero-3-phosphoethanolamine (n-C14:0) [cytosol]

704. ijo1366_T_ECOLI_1645_BUTSO3tex
   butso3 [extracellular space] <-> butso3 [periplasm]

705. ijo1366_T_ECOLI_1523_BUTSO3abcpp
   H2O [cytosol] + ATP [cytosol] + butso3 [periplasm] -> ADP [cytosol] + Phosphate [cytosol] + H+ [cytosol] + Butanesulfonate [cytosol]

706. ijo1366_T_ECOLI_1716_DUMPtex
   dump [extracellular space] <-> dump [periplasm]

707. ijo1366_T_ECOLI_1993_OCDCAtexi
   ocdca [extracellular space] -> ocdca [periplasm]

708. ijo1366_ECOLI_1534_FACOAL180t2pp_nottransport
   ATP [cytosol] + CoA [cytosol] + H+ [periplasm] + ocdca [periplasm] -> PPi [cytosol] + AMP [cytosol] + H+ [cytosol] + stcoa [cytosol]

709. ijo1366_T_ECOLI_2042_THMDtex
   thymd [extracellular space] <-> thymd [periplasm]

710. ijo1366_T_ECOLI_1883_THMDt2pp
   H+ [periplasm] + thymd [periplasm] -> H+ [cytosol] + thymd [cytosol]

711. ijo1366_T_ECOLI_1884_THMDt2rpp
   H+ [periplasm] + thymd [periplasm] <-> H+ [cytosol] + thymd [cytosol]

712. 3-hydroxypropionate transport via diffusion (extracellular to periplasm)
   3-Hydroxypropanoate; C01013 [extracellular space] <-> 3-Hydroxypropanoate; C01013 [periplasm]

713. 3-hydroxypropionate transport via proton symport (periplasm)
   H+ [cytosol] + 3hpp [cytosol] -> 3-Hydroxypropanoate; C01013 [periplasm] + H+ [periplasm]

714. 5-Methylthio-D-ribose transport via proton diffusion (extracellular to periplasm)
   5-Methylthio-D-ribose; C03089 [extracellular space] <-> 5-Methylthio-D-ribose; C03089 [periplasm]

715. 5-Methylthio-D-ribose transport via proton symport (periplasm)
   H+ [cytosol] + 5mtr [cytosol] -> 5-Methylthio-D-ribose; C03089 [periplasm] + H+ [periplasm]

716. Arabinose modified core oligosaccharide lipid A transport via ABC system (periplasm to extracellular)
   H2O [cytosol] + ATP [cytosol] + acolipa [periplasm] -> ADP [cytosol] + Phosphate [cytosol] + H+ [cytosol] + acolipa [extracellular space]

717. Aerobactin transport via ton system (extracellular)
   H+ [periplasm] + Aerobactin [extracellular space] -> H+ [cytosol] + Aerobactin [periplasm]

718. Aerobactin transport via ABC system (periplasm)
   H2O [cytosol] + ATP [cytosol] + Aerobactin [periplasm] -> ADP [cytosol] + Phosphate [cytosol] + H+ [cytosol] + Aerobactin [cytosol]

719. Arbutin transport via diffusion (extracellular to periplasm)
   Arbutin; C06186 [extracellular space] -> Arbutin; C06186 [periplasm]

720. Arbutin transport via PEP:Pyr PTS (periplasm)
   Phosphoenolpyruvate [cytosol] + Arbutin; C06186 [periplasm] -> Pyruvate [cytosol] + arbt6p [cytosol]

721. Biotin transport via diffusion (extracellular to periplasm)
   Biotin; C00120 [extracellular space] <-> Biotin; C00120 [periplasm]

722. Biotin transport via proton symport (periplasm)
   H+ [periplasm] + Biotin; C00120 [periplasm] -> H+ [cytosol] + btn [cytosol]

723. Chitobiose transport via diffusion (extracellular to periplasm)
   N,N'-diacetylchitobiose; C01674 [extracellular space] <-> N,N'-diacetylchitobiose; C01674 [periplasm]

724. Chitobiose transport via PEP:Pyr PTS (periplasm)
   Phosphoenolpyruvate [cytosol] + N,N'-diacetylchitobiose; C01674 [periplasm] -> Pyruvate [cytosol] + Diacetylchitobiose-6-phosphate [cytosol]

725. Chloride (Cl-1) transport via diffusion (extracellular to periplasm)
   Chloride; C00698 [extracellular space] <-> Chloride; C00698 [periplasm]

726. Chloride transport out via proton antiport (2:1) (periplasm)
   H+ [cytosol] + 2 Chloride; C00698 [periplasm] -> H+ [periplasm] + 2 cl [cytosol]

727. Core oligosaccharide lipid A diphosphate transport via ABC system (periplasm to extracellular)
   H2O [cytosol] + ATP [cytosol] + Core oligosaccharide lipid A diphosphate [periplasm] -> ADP [cytosol] + Phosphate [cytosol] + H+ [cytosol] + Core oligosaccharide lipid A diphosphate [extracellular space]

728. Enterobacterial common antigen (x4) core oligosaccharide lipid A transport via ABC system (periplasm to extracellular)
   H2O [cytosol] + ATP [cytosol] + eca4colipa [periplasm] -> ADP [cytosol] + Phosphate [cytosol] + H+ [cytosol] + eca4colipa [extracellular space]

729. Phosphoethanolamine lipid A transport via ABC system (periplasm to extracellular)
   H2O [cytosol] + ATP [cytosol] + enlipa [periplasm] -> ADP [cytosol] + Phosphate [cytosol] + H+ [cytosol] + enlipa [extracellular space]

730. Fe(III)hydroxamate unloaded secretion
   H+ [periplasm] + fe3hox-un [cytosol] -> H+ [cytosol] + fe3hox-un [periplasm]

731. Ferrichrome (minus Fe) secretion (to periplasm)
   H+ [periplasm] + fecrm-un [cytosol] -> H+ [cytosol] + fecrm-un [periplasm]

732. Ferroxamine (minus Fe3) secretion (to periplasm)
   H+ [periplasm] + feoxam-un [cytosol] -> H+ [cytosol] + feoxam-un [periplasm]

733. L-galactonate transport via diffusion (extracellular to periplasm)
   L-Galactonate; C15930 [extracellular space] <-> L-Galactonate; C15930 [periplasm]

734. L-galactonate transport via proton symport (periplasm)
   H+ [periplasm] + L-Galactonate; C15930 [periplasm] -> H+ [cytosol] + galctn-L [cytosol]

735. L-alanyl-D-glutamate transport via diffusion (extracellular to periplasm)
   L-alanine-D-glutamate [extracellular space] <-> L-alanine-D-glutamate [periplasm]

736. L-alanyl-D-glutamate transport in via proton symport (periplasm)
   H+ [periplasm] + L-alanine-D-glutamate [periplasm] -> H+ [cytosol] + L-alanine-D-glutamate [cytosol]

737. L-alanyl-L-glutamate transport via diffusion (extracellular to periplasm)
   L-alanine-L-glutamate [extracellular space] <-> L-alanine-L-glutamate [periplasm]

738. L-alanyl-L-glutamate transport in via proton symport (periplasm)
   H+ [periplasm] + L-alanine-L-glutamate [periplasm] -> H+ [cytosol] + L-alanine-L-glutamate [cytosol]

739. Lipoate transport via diffusion (extracellular to periplasm)
   Lipoate; C00725 [extracellular space] <-> Lipoate; C00725 [periplasm]

740. Lipoate transport via proton symport (periplasm)
   H+ [periplasm] + Lipoate; C00725 [periplasm] -> H+ [cytosol] + lipoate [cytosol]

741. Methanol transport via diffusion (extracellular to periplasm)
   Methanol; C00132 [extracellular space] <-> Methanol; C00132 [periplasm]

742. Methanol reversible transport via diffusion (periplasm)
   Methanol; C00132 [periplasm] <-> meoh [cytosol]

743. L-methionine S-oxide diffusion (extracellular)
   metsox_S__L_e; L-Methionine Sulfoxide [extracellular space] <-> metsox_S__L_p; L-Methionine Sulfoxide [periplasm]

744. L-methionine S-oxide transport via ABC system (periplasm)
   H2O [cytosol] + ATP [cytosol] + metsox_S__L_p; L-Methionine Sulfoxide [periplasm] -> ADP [cytosol] + Phosphate [cytosol] + H+ [cytosol] + metsox-S-L [cytosol]

745. Murein polymerizing transglycosylase
   2 uaagmda [cytosol] -> 2 H+ [cytosol] + 2 udcpdp [cytosol] + murein5p5p [periplasm]

746. Pyridoxamine transport via diffusion (extracellular)
   Pyridoxamine; C00534 [extracellular space] <-> Pyridoxamine; C00534 [periplasm]

747. Pyridoxamine import
   Pyridoxamine; C00534 [periplasm] -> pydam [cytosol]

748. Pyridoxine transport via diffusion (extracellular)
   Pyridoxine; C00314 [extracellular space] <-> Pyridoxine; C00314 [periplasm]

749. Pyridoxine import
   Pyridoxine; C00314 [periplasm] -> pydxn [cytosol]

750. Pyridoxal transport via diffusion (extracellular)
   Pyridoxal; C00250 [extracellular space] <-> Pyridoxal; C00250 [periplasm]

751. Pyridoxal import
   Pyridoxal; C00250 [periplasm] -> pydx [cytosol]

752. Quinate transport via diffusion (extracellular to periplasm)
   Quinate; C00296 [extracellular space] <-> Quinate; C00296 [periplasm]

753. Quinate transport (periplasm)
   Quinate; C00296 [periplasm] <-> quin [cytosol]

754. D-tartrate transport via diffusion (extracellular to periplasm)
   D-tartrate; C02107 [extracellular space] <-> D-tartrate; C02107 [periplasm]

755. D-tartrate transport via proton symport (3 H) (periplasm)
   3 H+ [periplasm] + D-tartrate; C02107 [periplasm] -> 3 H+ [cytosol] + tartr-D [cytosol]

756. ijo1366_T_ECOLI_1526_CD2abcpp
   H2O [cytosol] + ATP [cytosol] + cd2 [cytosol] -> ADP [cytosol] + Phosphate [cytosol] + H+ [cytosol] + cd2 [periplasm]

757. ijo1366_T_ECOLI_1653_CD2tpp
   cd2 [periplasm] -> cd2 [cytosol]

758. ijo1366_T_ECOLI_1651_CD2t3pp
   H+ [periplasm] + cd2 [cytosol] -> H+ [cytosol] + cd2 [periplasm]

759. ijo1366_T_ECOLI_1672_CRNt8pp
   crn [periplasm] + crn-D [cytosol] -> crn [cytosol] + crn-D [periplasm]

760. ijo1366_T_ECOLI_1542_CRNDabcpp
   H2O [cytosol] + ATP [cytosol] + crn-D [periplasm] -> ADP [cytosol] + Phosphate [cytosol] + H+ [cytosol] + crn-D [cytosol]

761. ijo1366_T_ECOLI_1670_CRNDt2rpp
   H+ [periplasm] + crn-D [periplasm] <-> H+ [cytosol] + crn-D [cytosol]

762. Chloramphenicol transport via diffusion (extracellular to periplasm)
   Chloramphenicol; C00918 [extracellular space] <-> Chloramphenicol; C00918 [periplasm]

763. Chloramphenicol transport via TolC system
   H+ [periplasm] + Chloramphenicol; C00918 [periplasm] -> H+ [cytosol] + Chloramphenicol; C00918 [extracellular space]

764. Doxorubicin transport via diffusion (extracellular to periplasm)
   Doxorubicin; C01661 [extracellular space] <-> Doxorubicin; C01661 [periplasm]

765. Doxorubicin transport via TolC system
   H+ [periplasm] + Doxorubicin; C01661 [periplasm] -> H+ [cytosol] + Doxorubicin; C01661 [extracellular space]

766. Fusidic acid transport via diffusion (extracellular to periplasm)
   Fusidic acid; C06694 [extracellular space] <-> Fusidic acid; C06694 [periplasm]

767. Fusidic acid transport via TolC system
   H+ [periplasm] + Fusidic acid; C06694 [periplasm] -> H+ [cytosol] + Fusidic acid; C06694 [extracellular space]

768. Minocycline transport via diffusion (extracellular to periplasm)
   Minocycline; C07225 [extracellular space] <-> Minocycline; C07225 [periplasm]

769. Minocycline transport via TolC system
   H+ [periplasm] + Minocycline; C07225 [periplasm] -> H+ [cytosol] + Minocycline; C07225 [extracellular space]

770. Novobiocin transport via diffusion (extracellular to periplasm)
   Novobiocin; C05080 [extracellular space] <-> Novobiocin; C05080 [periplasm]

771. Novobiocin transport via TolC system
   H+ [periplasm] + Novobiocin; C05080 [periplasm] -> H+ [cytosol] + Novobiocin; C05080 [extracellular space]

772. Rifampin transport via diffusion (extracellular to periplasm)
   Rifampin; C06688 [extracellular space] <-> Rifampin; C06688 [periplasm]

773. Rifampin transport via TolC system
   H+ [periplasm] + Rifampin; C06688 [periplasm] -> H+ [cytosol] + Rifampin; C06688 [extracellular space]

774. Tetracycline transport via diffusion (extracellular to periplasm)
   Tetracycline; C06570 [extracellular space] <-> Tetracycline; C06570 [periplasm]

775. Tetracycline transport via TolC system
   H+ [periplasm] + Tetracycline; C06570 [periplasm] -> H+ [cytosol] + Tetracycline; C06570 [extracellular space]

Subsystem: Transport